Citric Acid Cycle in Pseudomonas putida KT2440
Subsystem of cdm-EX_zn2_e1-no_metals_zincContext_Model (extrevaro/e-merlin), a genome-scale metabolic model of Pseudomonas putida KT2440. It holds 8 reactions and 16 genes.
The model file names no subsystems; reactions are grouped by the subsystem or pathway that their identifiers have in BiGG, VMH, KEGG or MetaCyc, so a group may be only a fragment of its pathway.

reaction | equation | compartment | EC | gene rule | PMID
ACONTa: Aconitase (half-reaction A, Citrate hydro-lyase) | Citrate ⇌ Cis-Aconitate + H2O | cytosol | 4.2.1.3 | PP_2112 or PP_2339 | -
ACONTb: Aconitase (half-reaction B, Isocitrate hydro-lyase) | Cis-Aconitate + H2O ⇌ Isocitrate | cytosol | 4.2.1.3 | PP_2112 or PP_2339 | -
ICDHyr: Isocitrate dehydrogenase (NADP) | Isocitrate + NADP+ ⇌ 2-Oxoglutarate + CO2 + NADPH | cytosol | 1.1.1.42 | PP_4011 or PP_4012 | -
AKGDH: 2-Oxogluterate dehydrogenase | 2-Oxoglutarate + CoA + NAD+ → CO2 + NADH + Succinyl-CoA | cytosol | 1.2.1.52, 1.2.4.2, 1.8.1.4 | PP_4187 and PP_4188 and PP_4189 | -
SUCOAS: Succinyl-CoA synthetase (ADP-forming) | ATP C10H12N5O13P3 + CoA + Succinate ⇌ ADP C10H12N5O10P2 + Phosphate + Succinyl-CoA | cytosol | 6.2.1.5 | PP_4185 and PP_4186 | -
FUM: Fumarase | Fumarate + H2O ⇌ L-Malate | cytosol | 4.2.1.2 | PP_0897 or PP_0944 or PP_1755 | -
MDH: Malate dehydrogenase | L-Malate + NAD+ ⇌ H+ + Oxaloacetate + NADH | cytosol | 1.1.1.299, 1.1.1.37 | PP_0654 | -
MDH2: Malate dehydrogenase (ubiquinone 8 as acceptor) | L-Malate + Ubiquinone-8 → Oxaloacetate + Ubiquinol-8 | cytosol | - | PP_0751 or PP_1251 or PP_2925 | -